NAD metabolism in Aeromonas hydrophila SNUFPC A8
Subsystem of AGORA2 Aeromonas hydrophila SNUFPC A8, a genome-scale metabolic model of Aeromonas hydrophila SNUFPC A8, version 2.01. It holds 19 reactions and 29 genes.

1. L-aspartate oxidase, EC 1.4.3.16
   L-aspartate + H2O + O2 => Hydrogen peroxide + Ammonium + Oxaloacetate  (cytosol)
   Genes: WP_011704743.1 or AH8_RS0118920

2. L-aspartate oxidase, EC 1.4.3.16
   L-aspartate + Fumarate => H+ + Iminoaspartate + Succinate  (cytosol)

3. quinolinate synthase, EC 4.1.99.-
   Dihydroxyacetone phosphate + Iminoaspartate => 2 H2O + phosphate + quinolinate(2-)  (cytosol)
   Genes: 1232673.3.4309.peg

4. Nicotinate-Nucleotide Diphosphorylase (Carboxylating), EC 2.4.2.19
   2 H+ + 5-Phospho-alpha-D-ribose 1-diphosphate + quinolinate(2-) => CO2 + Nicotinate D-ribonucleotide + Diphosphate  (cytosol)
   Genes: 1232673.3.1938.peg

5. Nicotinate-Nucleotide Adenylyltransferase, EC 2.7.7.1, 2.7.7.18
   ATP + H+ + Nicotinate D-ribonucleotide => Deamino-NAD+ + Diphosphate  (cytosol)
   Genes: 1232673.3.1652_4.peg

6. NAD synthase (nh3), EC 6.3.1.5, 6.3.5.1
   ATP + Deamino-NAD+ + Ammonium => AMP + H+ + NAD+ + Diphosphate  (cytosol)
   Genes: 1232673.3.1374.peg

7. NAD Synthase (Glutamine-Hydrolysing), EC 6.3.5.1
   ATP + Deamino-NAD+ + L-glutamine + H2O => AMP + L-glutamate + H+ + NAD+ + Diphosphate  (cytosol)
   Genes: AH8_RS0107105 or WP_026080385.1

8. Nicotinate-nucleotide dimethylbenzimidazole phosphoribosyltransferase, EC 2.4.2.21
   5,6-Dimethylbenzimidazole + Nicotinate D-ribonucleotide => N1-(5-Phospho-alpha-D-ribosyl)-5,6-dimethylbenzimidazole + H+ + Nicotinate  (cytosol)

9. NAPRTase, EC 2.4.2.11
   H+ + Nicotinate + 5-Phospho-alpha-D-ribose 1-diphosphate => Nicotinate D-ribonucleotide + Diphosphate  (cytosol)
   Genes: AH8_RS0111745 or WP_017409686.1

10. Nicotinate D-Ribonucleotide Phosphohydrolase, EC 3.1.3.-, 3.1.3.5
   H2O + Nicotinate D-ribonucleotide => Nicotinate D-ribonucleoside + phosphate  (cytosol)
   Genes: AH8_RS0111310 or AH8_RS0108040 or AH8_RS0105210

11. nucleotide phosphatase, EC 2.4.2.1
   H+ + Nicotinate + alpha-D-Ribose 1-phosphate <=> Nicotinate D-ribonucleoside + phosphate  (cytosol)
   Genes: (AH8_RS0111760 or AH8_RS0119475 or AH8_RS0122840) or (WP_017410325.1 or WP_011707410.1 or WP_005303072.1)

12. L-aspartate oxidase, EC 1.4.3.16
   L-aspartate + O2 => Hydrogen peroxide + H+ + Iminoaspartate  (cytosol)
   Genes: 1232673.3.3721.peg

13. NAD Kinase, EC 2.7.1.23
   ATP + NAD+ => ADP + H+ + NADP+  (cytosol)
   Genes: AH8_RS0119340

14. NAD kinase (dTTP), EC 2.7.1.23
   dTTP + NAD+ => dTDP + H+ + NADP+  (cytosol)
   Genes: AH8_RS0119340

15. nicotinamide-nucleotide adenylyltransferase, EC 2.7.7.1, 2.7.7.18
   ATP + H+ + NMN => NAD+ + Diphosphate  (cytosol)
   Genes: WP_017410317.1 or AH8_RS0108540

16. NMN phosphatase, EC 3.1.3.2
   ADP + H+ + NMN => ATP + N-Ribosylnicotinamide  (cytosol)
   Genes: AH8_RS0107025

17. Purine-Nucleoside Phosphorylase, EC 2.4.2.-, 2.4.2.1
   phosphate + N-Ribosylnicotinamide <=> H+ + Nicotinamide + alpha-D-Ribose 1-phosphate  (cytosol)
   Genes: (AH8_RS0122840 or AH8_RS0119475 or AH8_RS0111760) or AH8_RS0108105 or (WP_005303072.1 or WP_011707410.1 or WP_017410325.1)

18. nicotinamidase, EC 3.5.1.19
   H2O + Nicotinamide => Nicotinate + Ammonium  (cytosol)
   Genes: AH8_RS0111750

19. NAD(P) transhydrogenase (B-specific), EC 1.6.1.1
   NAD+ + NADPH <=> NADH + NADP+  (cytosol)
   Genes: AH8_RS0112365 or (AH8_RS0112370 or WP_011707742.1)

Genes: WP_011704743.1, AH8_RS0118920, 1232673.3.3721.peg, AH8_RS0119340, 1232673.3.1374.peg, AH8_RS0107105, WP_026080385.1, AH8_RS0111745, WP_017409686.1, WP_017410317.1, AH8_RS0108540, AH8_RS0107025, AH8_RS0111750, 1232673.3.1652_4.peg, 1232673.3.1938.peg, AH8_RS0111760, AH8_RS0119475, AH8_RS0122840, WP_017410325.1, WP_011707410.1, WP_005303072.1, AH8_RS0111310, AH8_RS0108040, AH8_RS0105210, AH8_RS0108105, 1232673.3.4309.peg, AH8_RS0112365, AH8_RS0112370, WP_011707742.1